EMBL GEMs Desulfovibrio desulfuricans subsp desulfuricans DSM 642: Alternate Carbon Metabolism
Organism: Desulfovibrio desulfuricans subsp desulfuricans DSM 642
46 reactions and 54 genes.
The model file names no subsystems; reactions are grouped by the subsystem or pathway that their identifiers have in BiGG, VMH, KEGG or MetaCyc, so a group may be only a fragment of its pathway.

1. S-Propane-1,2-diol facilitated transport
   (S)-Propane-1,2-diol [extracellular space] <=> (S)-Propane-1,2-diol [cytosol]

2. Lacaldehyde reductase (S-propane-1,2-diol forming), EC 1.1.1.77
   H+ + L-Lactaldehyde + NADH <=> (S)-Propane-1,2-diol + NAD+  (cytosol)
   Genes: WP_022659057.1 or WP_022659111.1

3. 2hh24dd hydratase
   H2O + 2-Hydroxyhepta-2-4-dienedioate => 2,4-Dihydroxyhept-2-enedioate  (cytosol)

4. 2,4-dihydroxyhept-2-ene-1,7-dioic acid aldolase, EC 4.1.2.52
   2,4-Dihydroxyhept-2-enedioate => Pyruvate + Succinic semialdehyde  (cytosol)
   Genes: WP_027180735.1

5. 2-dehydro-3-deoxy-6-phosphogalactonate aldolase, EC 4.1.2.55
   2-Dehydro-3-deoxy-D-galactonate 6-phosphate <=> Glyceraldehyde 3-phosphate + Pyruvate  (cytosol)

6. Arabinose-5-phosphate isomerase, EC 5.3.1.13
   D-Ribulose 5-phosphate <=> D-Arabinose 5-phosphate  (cytosol)

7. Alcohol dehydrogenase (glycerol), EC 1.1.1.72
   D-Glyceraldehyde + H+ + NADH <=> Glycerol + NAD+  (cytosol)
   Genes: J8J02_RS11500 [WP_022659618_1]

8. Glycerol dehydrogenase, EC 1.1.1.6
   Glycerol + NAD+ => Dihydroxyacetone + H+ + NADH  (cytosol)
   Genes: WP_027180706.1

9. Glycerol kinase, EC 2.7.1.30
   ATP + Glycerol => ADP + Glycerol 3-phosphate + H+  (cytosol)
   Genes: glpK [WP_027181062_1]

10. Glycerol-3-phosphate dehydrogenase (NADP), EC 1.1.1.94
   Glycerol 3-phosphate + NADP+ <=> Dihydroxyacetone phosphate + H+ + NADPH  (cytosol)
   Genes: WP_022657689.1

11. Alkaline phosphatase, EC 3.1.3.2
   Dihydroxyacetone phosphate + H2O => Dihydroxyacetone + Phosphate  (cytosol)
   Genes: J8J02_RS13695 [WP_022659677_1]

12. Alcohol dehydrogenase (butanol), EC 1.1.1, 1.1.1.-
   NAD+ + Butanol <=> Butanal + H+ + NADH  (cytosol)
   Genes: J8J02_RS11500 [WP_022659618_1]

13. Butyraldehyde:ferredoxin oxidoreductase
   Butanal + H2O + Ferredoxin (oxidized form 4:2) <=> Butyrate (n-C4:0) + 3 H+ + Ferredoxin (reduced form 4:2)  (cytosol)
   Genes: J8J02_RS03280 [WP_022657954_1]

14. Pyruvate synthase
   2-Oxobutanoate + CoA + Ferredoxin (oxidized form 4:2) <=> CO2 + H+ + Propanoyl-CoA + Ferredoxin (reduced form 4:2)  (cytosol)
   Genes: J8J02_RS01090 [WP_022659888_1] and J8J02_RS01085 [WP_022659889_1] and WP_022659890.1 and J8J02_RS01075 [WP_022659891_1]

15. 4-methyl-2-oxopentaoate dehydrogenase (ferredoxin)
   4-Methyl-2-oxopentanoate + CoA + Ferredoxin (oxidized form 4:2) <=> CO2 + H+ + Isovaleryl-CoA + Ferredoxin (reduced form 4:2)  (cytosol)
   Genes: J8J02_RS01090 [WP_022659888_1] and J8J02_RS01085 [WP_022659889_1] and WP_022659890.1 and J8J02_RS01075 [WP_022659891_1]

16. 3-methyl-2-oxobutanoate dehydrogenase (ferredoxin)
   3-Methyl-2-oxobutanoate + CoA + Ferredoxin (oxidized form 4:2) <=> CO2 + H+ + Isobutyryl-CoA + Ferredoxin (reduced form 4:2)  (cytosol)
   Genes: J8J02_RS01090 [WP_022659888_1] and J8J02_RS01085 [WP_022659889_1] and WP_022659890.1 and J8J02_RS01075 [WP_022659891_1]

17. 3-methyl-2-oxopentanoate dehydrogenase (ferredoxin)
   (S)-3-Methyl-2-oxopentanoate + CoA + Ferredoxin (oxidized form 4:2) <=> CO2 + H+ + 2-Methylbutanoyl-CoA + Ferredoxin (reduced form 4:2)  (cytosol)
   Genes: J8J02_RS01090 [WP_022659888_1] and J8J02_RS01085 [WP_022659889_1] and WP_022659890.1 and J8J02_RS01075 [WP_022659891_1]

18. Phosphate acetyltransferase, EC 2.3.1.8
   Phosphate + Propanoyl-CoA => CoA + Propanoyl phosphate  (cytosol)
   Genes: pta [WP_022659720_1]

19. Propionate kinase, EC 2.7.2.15
   ADP + Propanoyl phosphate <=> ATP + Propionate (n-C3:0)  (cytosol)
   Genes: J8J02_RS13475 [WP_022659719_1]

20. Acetate-CoA ligase (ADP-forming), EC 6.2.1.13
   ATP + CoA + Propionate (n-C3:0) => ADP + Phosphate + Propanoyl-CoA  (cytosol)
   Genes: acs [WP_022658137_1]

21. L-fucose isomerase, EC 5.3.1.3
   D Arabinose <=> D-Ribulose  (cytosol)
   Genes: WP_022658704.1

22. 3,5-cyclic-nucleotide phosphodiesterase
   H2O + Cyclic diguanosine monophosphate => H+ + 5-Phosphoguanylyl(3->5)guanosine  (cytosol)
   Genes: WP_022657434.1 or J8J02_RS12630 [WP_022657479_1] or WP_022658272.1 or WP_022658572.1 or J8J02_RS08840 [WP_022658666_1] or J8J02_RS14290 [WP_022658922_1] or WP_022659279.1 or J8J02_RS07120 [WP_022659402_1] or J8J02_RS07735 [WP_022660140_1]

23. D(-)-tartrate dehydratase, EC 4.2.1.81
   D-tartrate => H2O + Oxaloacetate  (cytosol)
   Genes: queD [WP_022658592_1]

24. Galactarate dehydratase, EC 4.2.1.42
   D-Galactarate => 5-Dehydro-4-deoxy-D-glucarate + H2O  (cytosol)
   Genes: J8J02_RS14935 [WP_022659048_1]

25. 5-dehydro-4-deoxyglucarate aldolase, EC 4.1.2.20
   5-Dehydro-4-deoxy-D-glucarate => 2-Hydroxy-3-oxopropanoate + Pyruvate  (cytosol)
   Genes: WP_027180735.1

26. Tartronate semialdehyde reductase, EC 1.1.1.60
   2-Hydroxy-3-oxopropanoate + H+ + NADH <=> (R)-Glycerate + NAD+  (cytosol)
   Genes: J8J02_RS09125 [WP_027180784_1]

27. Galactonate dehydratase, EC 4.2.1.6
   D-Galactonate => 2-Dehydro-3-deoxy-D-galactonate + H2O  (cytosol)
   Genes: WP_034605427.1

28. 2-dehydro-3-deoxygalactonokinase, EC 2.7.1.58
   2-Dehydro-3-deoxy-D-galactonate + ATP => 2-Dehydro-3-deoxy-D-galactonate 6-phosphate + ADP + H+  (cytosol)

29. Hydroxypyruvate reductase (NADH), EC 1.1.1.81
   H+ + Hydroxypyruvate + NADH => (R)-Glycerate + NAD+  (cytosol)
   Genes: J8J02_RS04810 [WP_022658276_1] or WP_081640498.1

30. Lactaldehyde dehydrogenase, EC 1.2.1.22
   H2O + L-Lactaldehyde + NAD+ => 2 H+ + L-Lactate + NADH  (cytosol)
   Genes: aldA [WP_022657606_1]

31. 2-Oxobutanoate formate lyase, EC 2.3.1.54
   2-Oxobutanoate + CoA => Formate + Propanoyl-CoA  (cytosol)
   Genes: WP_022658531.1 and WP_022658532.1

32. 2-oxopent-4-enoate hydratase, EC 4.2.1.80
   H2O + 2-Oxopent-4-enoate => 4-Hydroxy-2-oxopentanoate  (cytosol)

33. 4-hydroxy-2-oxopentanoate aldolase, EC 4.1.3.39
   4-Hydroxy-2-oxopentanoate => Acetaldehyde + Pyruvate  (cytosol)
   Genes: WP_022658643.1

34. Acetaldehyde:ferredoxin oxidoreductase
   Acetaldehyde + H2O + Ferredoxin (oxidized form 4:2) => Acetate + 3 H+ + Ferredoxin (reduced form 4:2)  (cytosol)
   Genes: J8J02_RS03280 [WP_022657954_1]

35. Aldehyde dehydrogenase (acetaldehyde, NAD), EC 1.2.1.5
   Acetaldehyde + H2O + NAD+ => Acetate + 2 H+ + NADH  (cytosol)
   Genes: WP_022660119.1

36. Phenylacetate-CoA ligase, EC 6.2.1.30
   ATP + CoA + Phenylacetic acid => AMP + Phenylacetyl-CoA + Diphosphate  (cytosol)
   Genes: WP_022657329.1 or J8J02_RS08940 [WP_022658646_1] or WP_022659139.1 or J8J02_RS12330 [WP_022659446_1] or J8J02_RS11895 [WP_022659534_1]

37. Phosphoglycolate phosphatase, EC 3.1.3.18
   2-Phosphoglycolate + H2O => Glycolate + Phosphate  (cytosol)
   Genes: J8J02_RS11240 [WP_022657319_1] or J8J02_RS08810 [WP_022658672_1] or WP_022659281.1

38. Glycolate oxidase
   Glycolate + Menaquinone 8 => Glyoxylate + Menaquinol 8  (cytosol)
   Genes: WP_022657749.1 and J8J02_RS13595 [WP_022659694_1]

39. Phosphoglucomutase, EC 5.4.2.5
   D-Glucose 1-phosphate <=> D-Glucose 6-phosphate  (cytosol)
   Genes: J8J02_RS11240 [WP_022657319_1] or WP_022657326.1 or WP_022658809.1

40. Phytase (periplasm)
   6 H2O + Myo-Inositol hexakisphosphate => Myo-Inositol + 6 Phosphate  (periplasm)
   Genes: WP_081640475.1

41. Phosphomannomutase, EC 5.4.2.8
   D-Mannose 1-phosphate <=> D-Mannose 6-phosphate  (cytosol)
   Genes: WP_022657326.1

42. Mannose 6-phosphate phosphatase
   H2O + D-Mannose 6-phosphate => D-Mannose + Phosphate  (cytosol)
   Genes: J8J02_RS06460 [WP_022659265_1]

43. Hexokinase (D-mannose:ATP), EC 2.7.1.7
   ATP + D-Mannose => ADP + H+ + D-Mannose 6-phosphate  (cytosol)

44. Propanal:ferredoxin oxidoreductase
   H2O + Propanal + Ferredoxin (oxidized form 4:2) => 3 H+ + Propionate (n-C3:0) + Ferredoxin (reduced form 4:2)  (cytosol)
   Genes: J8J02_RS03280 [WP_022657954_1]

45. Phosphopentomutase, EC 5.4.2, 5.4.2.2, 5.4.2.7
   Alpha-D-Ribose 1-phosphate <=> Alpha-D-Ribose 5-phosphate  (cytosol)
   Genes: WP_022657326.1

46. UDPglucose 4-epimerase, EC 5.1.3.2
   UDPglucose <=> UDPgalactose  (cytosol)
   Genes: J8J02_RS10605 [WP_022658328_1] or galE [WP_022659488_1] or WP_027180845.1